modelSCE_EST (edkerk/pcSecYeastSpecies): Reactions with no subsystem (part 87 of 132)
Organism: Saccharomyces cerevisiae S288C
21264 reactions and 874 genes.

17369. YOL156W_ERNG_FLIII_NG_Rot2p_complex ER Glycan trimming III (YOL156W_ERNG_FLIII_NG_sec_Rot2p_complex)
   2 H2O + YOL156W_G1M9 -> 2 D-glucose + YOL156W_M9  (endoplasmic reticulum)

17370. YOL156W_ERNG_FLIV_NG_Mns1p_complex ER demanosylation I (YOL156W_ERNG_FLIV_NG_sec_Mns1p_complex)
   2 H2O + YOL156W_M9 -> 2 D-mannose + YOL156W_M8  (endoplasmic reticulum)

17371. YOL156W_M8_COPII_TransM_ERGL1B_sec_Sec12p_Sar1p_Sec23p_Sec24p_Bet1p_Bos1p_complex Pre budding complex forming for soluble proteins (YOL156W_COPII_TransM_ERGL1B_sec_Sec12p_Sar1p_Sec23p_Sec24p_Bet1p_Bos1p_complex)
   H2O + GTP + YOL156W_M8 -> H+ + phosphate + GDP + YOL156W_M8_COP_coated  (endoplasmic reticulum)

17372. YOL156W M9 ERAD misfold sec Kar2p complex (YOL156W_misfold_ERAD_sec_Kar2p_complex)
   14 H2O + 14 ATP + YOL156W_M9 -> 14 H+ + 14 phosphate + 14 ADP + YOL156W_M9_misf  (endoplasmic reticulum)

17373. YOL156W M9 ERAD2B (YOL156W_ERAD2B)
   YOL156W_M9_misf -> YOL156W_M9_misf_G1  (endoplasmic reticulum)

17374. YOL156W_M9_ER demanosylation_s_ERAD3A_sec_Mns1p_complex (YOL156W_ERAD3A_sec_Mns1p_complex)
   2 H2O + YOL156W_M9_misf_G1 -> 2 D-mannose + YOL156W_M9_misf_G2  (endoplasmic reticulum)

17375. YOL156W_M9_ERNG_FL_NG_Htm1p_Pdi1P complex ER demanosylation (YOL156W_ERAD4A_sec_Mnl1p_Pdi1p_complex)
   2 H2O + YOL156W_M9_misf_G2 -> 2 D-mannose + YOL156W_M9_misf_G3  (endoplasmic reticulum)

17376. YOL156W M9 GPImisfoldII (YOL156W_ERAD5B)
   YOL156W_M9_misf_G3 -> YOL156W_M9_misf_G4  (endoplasmic reticulum)

17377. YOL156W_M9_Survaliancecplx formation of misfoled protein_Yos9p_Hrd3p_Hrd1p_Usa1p_Der1p (YOL156W_ERADL_sec_Cue1p_Ubc6p_Ubc7p_Yos9p_Hrd1p_Hrd3p_Der1p_Usa1p_complex)
   YOL156W_M9_misf_G4 -> YOL156W_M9_misf_G5  (endoplasmic reticulum)

17378. YOL156W M9 cycle accumulation (YOL156W_cycle_accumulation)
   YOL156W_M9_misf -> YOL156W_M9_misf2  (endoplasmic reticulum)

17379. YOL156W M9 cycle accumulation sec acc kar2p complex (YOL156W_cycle_accumulation_sec_acc_Kar2p_complex)
   140 H2O + 140 ATP + YOL156W_M9_misf2 -> 140 H+ + 140 phosphate + 140 ADP + YOL156W_M9_misfolding_acc  (endoplasmic reticulum)

17380. YOL157C folding into c (YOL157C_folding_c)
   YOL157C_peptide -> YOL157C_folding  (cytoplasm)

17381. YOL157C Misfolding (YOL157C_misfold_c)
   YOL157C_folding -> YOL157C_misfolding  (cytoplasm)

17382. YOL157C Misfolding (YOL157C_degradation_misfolding_c)
   YOL157C_misfolding -> YOL157C_subunit  (cytoplasm)

17383. r_YOL157C_subunit_degradation
   765 H2O + 765 ATP + YOL157C_subunit -> 765 H+ + 765 phosphate + 50 L-glutamate + 11 L-methionine + 30 L-alanine + 12 L-glutamine + 765 ADP + 42 L-aspartate + 33 L-glycine + 29 L-arginine + 36 L-asparagine + 50 L-serine + 5 L-cysteine + 14 L-histidine + 34 L-isoleucine + 31 L-proline + 28 L-threonine + 20 L-tryptophan + 27 L-tyrosine + 37 L-leucine + 44 L-lysine + 36 L-phenylalanine + 21 L-valine  (cytoplasm)

17384. YOL165C folding into c (YOL165C_folding_c)
   YOL165C_peptide -> YOL165C_folding  (cytoplasm)

17385. YOL165C Misfolding (YOL165C_misfold_c)
   YOL165C_folding -> YOL165C_misfolding  (cytoplasm)

17386. YOL165C Misfolding (YOL165C_degradation_misfolding_c)
   YOL165C_misfolding -> YOL165C_subunit  (cytoplasm)

17387. r_YOL165C_subunit_degradation
   185 H2O + 185 ATP + YOL165C_subunit -> 185 H+ + 185 phosphate + 13 L-glutamate + 5 L-methionine + 14 L-alanine + 3 L-glutamine + 185 ADP + 6 L-aspartate + 11 L-glycine + 6 L-arginine + 9 L-asparagine + 9 L-serine + L-cysteine + 2 L-histidine + 11 L-isoleucine + 5 L-proline + 7 L-threonine + L-tryptophan + 3 L-tyrosine + 8 L-leucine + 12 L-lysine + 7 L-phenylalanine + 11 L-valine  (cytoplasm)

17388. YOR002W_Post_translation_PSTA_sec_RAC_complex
   YOR002W_peptide -> YOR002W_translocate_1  (cytoplasm)

17389. YOR002W_Post_translation_PSTA_sec_Ssa1_Ydj1_Snl1_complex
   H2O + ATP + YOR002W_translocate_1 -> H+ + phosphate + ADP + YOR002W_translocate_2  (cytoplasm)

17390. YOR002W_Post_translation_PSTA_sec_SEC61SEC63C_complex
   YOR002W_translocate_2 -> YOR002W_translocate_3  (cytoplasm)

17391. YOR011W_Post_translation_PSTA_sec_RAC_complex
   YOR011W_peptide -> YOR011W_translocate_1  (cytoplasm)

17392. YOR011W_Post_translation_PSTA_sec_Ssa1_Ydj1_Snl1_complex
   H2O + ATP + YOR011W_translocate_1 -> H+ + phosphate + ADP + YOR011W_translocate_2  (cytoplasm)

17393. YOR011W_Post_translation_PSTA_sec_SEC61SEC63C_complex
   YOR011W_translocate_2 -> YOR011W_translocate_3  (cytoplasm)

17394. YOR025W folding into c (YOR025W_folding_c)
   YOR025W_peptide -> YOR025W_folding  (cytoplasm)

17395. YOR025W Misfolding (YOR025W_misfold_c)
   YOR025W_folding -> YOR025W_misfolding  (cytoplasm)

17396. YOR025W Misfolding (YOR025W_degradation_misfolding_c)
   YOR025W_misfolding -> YOR025W_subunit  (cytoplasm)

17397. r_YOR025W_subunit_degradation
   581 H2O + 581 ATP + YOR025W_subunit -> 581 H+ + 581 phosphate + 21 L-glutamate + 7 L-methionine + 15 L-alanine + 19 L-glutamine + 581 ADP + 31 L-aspartate + 27 L-glycine + 29 L-arginine + 22 L-asparagine + 43 L-serine + 12 L-cysteine + 9 L-histidine + 36 L-isoleucine + 20 L-proline + 26 L-threonine + 6 L-tryptophan + 7 L-tyrosine + 49 L-leucine + 39 L-lysine + 15 L-phenylalanine + 15 L-valine  (cytoplasm)

17398. YOR054C folding into c (YOR054C_folding_c)
   YOR054C_peptide -> YOR054C_folding  (cytoplasm)

17399. YOR054C Misfolding (YOR054C_misfold_c)
   YOR054C_folding -> YOR054C_misfolding  (cytoplasm)

17400. YOR054C Misfolding (YOR054C_degradation_misfolding_c)
   YOR054C_misfolding -> YOR054C_subunit  (cytoplasm)

17401. r_YOR054C_subunit_degradation
   876 H2O + 876 ATP + YOR054C_subunit -> 876 H+ + 876 phosphate + 42 L-glutamate + 18 L-methionine + 35 L-alanine + 20 L-glutamine + 876 ADP + 85 L-aspartate + 42 L-glycine + 24 L-arginine + 48 L-asparagine + 77 L-serine + 2 L-cysteine + 11 L-histidine + 34 L-isoleucine + 35 L-proline + 47 L-threonine + 6 L-tryptophan + 5 L-tyrosine + 40 L-leucine + 49 L-lysine + 19 L-phenylalanine + 36 L-valine  (cytoplasm)

17402. YOR067C_Post_translation_PSTA_sec_RAC_complex
   YOR067C_peptide -> YOR067C_translocate_1  (cytoplasm)

17403. YOR067C_Post_translation_PSTA_sec_Ssa1_Ydj1_Snl1_complex
   H2O + ATP + YOR067C_translocate_1 -> H+ + phosphate + ADP + YOR067C_translocate_2  (cytoplasm)

17404. YOR067C_Post_translation_PSTA_sec_SEC61SEC63C_complex
   YOR067C_translocate_2 -> YOR067C_translocate_3  (cytoplasm)

17405. YOR071C_Post_translation_PSTA_sec_RAC_complex
   YOR071C_peptide -> YOR071C_translocate_1  (cytoplasm)

17406. YOR071C_Post_translation_PSTA_sec_Ssa1_Ydj1_Snl1_complex
   H2O + ATP + YOR071C_translocate_1 -> H+ + phosphate + ADP + YOR071C_translocate_2  (cytoplasm)

17407. YOR071C_Post_translation_PSTA_sec_SEC61SEC63C_complex
   YOR071C_translocate_2 -> YOR071C_translocate_3  (cytoplasm)

17408. YOR081C_Post_translation_PSTA_sec_RAC_complex
   YOR081C_peptide -> YOR081C_translocate_1  (cytoplasm)

17409. YOR081C_Post_translation_PSTA_sec_Ssa1_Ydj1_Snl1_complex
   H2O + ATP + YOR081C_translocate_1 -> H+ + phosphate + ADP + YOR081C_translocate_2  (cytoplasm)

17410. YOR081C_Post_translation_PSTA_sec_SEC61SEC63C_complex
   YOR081C_translocate_2 -> YOR081C_translocate_3  (cytoplasm)

17411. YOR081C_ERNG_NG_OSTC_complex ER N-glycosylation (YOR081C_ERNG_NG_sec_OSTC_complex)
   10 Glucose(3)Mannose(9)GlucoseNAc(2)-PP-dolichol + YOR081C -> 10 dolichyl phosphate + YOR081C_G3M9  (endoplasmic reticulum)

17412. YOR081C_ERNG_FLI_NG_Cwh41p_complex ER Glycan trimming I (YOR081C_ERNG_FLI_NG_sec_Cwh41p_complex)
   10 H2O + YOR081C_G3M9 -> 10 D-glucose + YOR081C_G2M9  (endoplasmic reticulum)

17413. YOR081C_ERNG_FLII_NG_Rot2p_complex ER Glycan trimming II (YOR081C_ERNG_FLII_NG_sec_Rot2p_complex)
   10 H2O + YOR081C_G2M9 -> 10 D-glucose + YOR081C_G1M9  (endoplasmic reticulum)

17414. YOR081C_ERNG_FLIII_NG_Rot2p_complex ER Glycan trimming III (YOR081C_ERNG_FLIII_NG_sec_Rot2p_complex)
   10 H2O + YOR081C_G1M9 -> 10 D-glucose + YOR081C_M9  (endoplasmic reticulum)

17415. YOR081C_ERNG_FLIV_NG_Mns1p_complex ER demanosylation I (YOR081C_ERNG_FLIV_NG_sec_Mns1p_complex)
   10 H2O + YOR081C_M9 -> 10 D-mannose + YOR081C_M8  (endoplasmic reticulum)

17416. YOR081C_M8_COPII_TransM_ERGL1B_sec_Sec12p_Sar1p_Sec23p_Sec24p_Bet1p_Bos1p_complex Pre budding complex forming for soluble proteins (YOR081C_COPII_TransM_ERGL1B_sec_Sec12p_Sar1p_Sec23p_Sec24p_Bet1p_Bos1p_complex)
   H2O + GTP + YOR081C_M8 -> H+ + phosphate + GDP + YOR081C_M8_COP_coated  (endoplasmic reticulum)

17417. YOR081C M9 ERAD misfold sec Kar2p complex (YOR081C_misfold_ERAD_sec_Kar2p_complex)
   19 H2O + 19 ATP + YOR081C_M9 -> 19 H+ + 19 phosphate + 19 ADP + YOR081C_M9_misf  (endoplasmic reticulum)

17418. YOR081C M9 ERAD2B (YOR081C_ERAD2B)
   YOR081C_M9_misf -> YOR081C_M9_misf_G1  (endoplasmic reticulum)

17419. YOR081C_M9_ER demanosylation_s_ERAD3A_sec_Mns1p_complex (YOR081C_ERAD3A_sec_Mns1p_complex)
   10 H2O + YOR081C_M9_misf_G1 -> 10 D-mannose + YOR081C_M9_misf_G2  (endoplasmic reticulum)

17420. YOR081C_M9_ERNG_FL_NG_Htm1p_Pdi1P complex ER demanosylation (YOR081C_ERAD4A_sec_Mnl1p_Pdi1p_complex)
   10 H2O + YOR081C_M9_misf_G2 -> 10 D-mannose + YOR081C_M9_misf_G3  (endoplasmic reticulum)

17421. YOR081C M9 GPImisfoldII (YOR081C_ERAD5B)
   YOR081C_M9_misf_G3 -> YOR081C_M9_misf_G4  (endoplasmic reticulum)

17422. YOR081C_M9_Survaliancecplx formation of misfoled protein_Yos9p_Hrd3p_Hrd1p_Usa1p_Der1p (YOR081C_ERADL_sec_Cue1p_Ubc6p_Ubc7p_Yos9p_Hrd1p_Hrd3p_Der1p_Usa1p_complex)
   YOR081C_M9_misf_G4 -> YOR081C_M9_misf_G5  (endoplasmic reticulum)

17423. YOR081C M9 cycle accumulation (YOR081C_cycle_accumulation)
   YOR081C_M9_misf -> YOR081C_M9_misf2  (endoplasmic reticulum)

17424. YOR081C M9 cycle accumulation sec acc kar2p complex (YOR081C_cycle_accumulation_sec_acc_Kar2p_complex)
   190 H2O + 190 ATP + YOR081C_M9_misf2 -> 190 H+ + 190 phosphate + 190 ADP + YOR081C_M9_misfolding_acc  (endoplasmic reticulum)

17425. YOR099W signal peptide recognition (YOR099W_co_translation_TC_sec_SRPC_complex)
   YOR099W_peptide -> YOR099W_translocate_1  (cytoplasm)

17426. YOR099W signal peptide recognition (YOR099W_co_translation_TC_sec_SRC_complex)
   YOR099W_translocate_1 -> YOR099W_translocate_2  (cytoplasm)

17427. Biding of YOR099W-SRPC-SRC to the translocator SEC61C SRCPC and SRC dissociation (YOR099W_co_translation_TC_sec_SEC61C_complex)
   2 H2O + 2 GTP + YOR099W_translocate_2 -> H+ + 2 phosphate + 2 GDP + YOR099W_translocate_3  (cytoplasm)

17428. Biding of YOR099W-SRPC-SRC to the translocator SEC61C alternative SRCPC and SRC dissociation (YOR099W_co_translation_TC_sec_SSH1C_complex)
   2 H2O + 2 GTP + YOR099W_translocate_2 -> H+ + 2 phosphate + 2 GDP + YOR099W_translocate_3  (cytoplasm)

17429. YOR099W_ERNG_NG_OSTC_complex ER N-glycosylation (YOR099W_ERNG_NG_sec_OSTC_complex)
   Glucose(3)Mannose(9)GlucoseNAc(2)-PP-dolichol + YOR099W -> dolichyl phosphate + YOR099W_G3M9  (endoplasmic reticulum)

17430. YOR099W_ERNG_FLI_NG_Cwh41p_complex ER Glycan trimming I (YOR099W_ERNG_FLI_NG_sec_Cwh41p_complex)
   H2O + YOR099W_G3M9 -> D-glucose + YOR099W_G2M9  (endoplasmic reticulum)

17431. YOR099W_ERNG_FLII_NG_Rot2p_complex ER Glycan trimming II (YOR099W_ERNG_FLII_NG_sec_Rot2p_complex)
   H2O + YOR099W_G2M9 -> D-glucose + YOR099W_G1M9  (endoplasmic reticulum)

17432. YOR099W_ERNG_FLIII_NG_Rot2p_complex ER Glycan trimming III (YOR099W_ERNG_FLIII_NG_sec_Rot2p_complex)
   H2O + YOR099W_G1M9 -> D-glucose + YOR099W_M9  (endoplasmic reticulum)

17433. YOR099W_ERNG_FLIV_NG_Mns1p_complex ER demanosylation I (YOR099W_ERNG_FLIV_NG_sec_Mns1p_complex)
   H2O + YOR099W_M9 -> D-mannose + YOR099W_M8  (endoplasmic reticulum)

17434. YOR099W_M8_COPII_TransM_ERGL1B_sec_Sec12p_Sar1p_Sec23p_Sec24p_Bet1p_Bos1p_complex Pre budding complex forming for soluble proteins (YOR099W_COPII_TransM_ERGL1B_sec_Sec12p_Sar1p_Sec23p_Sec24p_Bet1p_Bos1p_complex)
   H2O + GTP + YOR099W_M8 -> H+ + phosphate + GDP + YOR099W_M8_COP_coated  (endoplasmic reticulum)

17435. YOR099W M9 ERAD misfold sec Kar2p complex (YOR099W_misfold_ERAD_sec_Kar2p_complex)
   10 H2O + 10 ATP + YOR099W_M9 -> 10 H+ + 10 phosphate + 10 ADP + YOR099W_M9_misf  (endoplasmic reticulum)

17436. YOR099W M9 ERAD2B (YOR099W_ERAD2B)
   YOR099W_M9_misf -> YOR099W_M9_misf_G1  (endoplasmic reticulum)

17437. YOR099W_M9_ER demanosylation_s_ERAD3A_sec_Mns1p_complex (YOR099W_ERAD3A_sec_Mns1p_complex)
   H2O + YOR099W_M9_misf_G1 -> D-mannose + YOR099W_M9_misf_G2  (endoplasmic reticulum)

17438. YOR099W_M9_ERNG_FL_NG_Htm1p_Pdi1P complex ER demanosylation (YOR099W_ERAD4A_sec_Mnl1p_Pdi1p_complex)
   H2O + YOR099W_M9_misf_G2 -> D-mannose + YOR099W_M9_misf_G3  (endoplasmic reticulum)

17439. YOR099W M9 GPImisfoldII (YOR099W_ERAD5B)
   YOR099W_M9_misf_G3 -> YOR099W_M9_misf_G4  (endoplasmic reticulum)

17440. YOR099W_M9_Survaliancecplx formation of misfoled protein_Yos9p_Hrd3p_Hrd1p_Usa1p_Der1p (YOR099W_ERADL_sec_Cue1p_Ubc6p_Ubc7p_Yos9p_Hrd1p_Hrd3p_Der1p_Usa1p_complex)
   YOR099W_M9_misf_G4 -> YOR099W_M9_misf_G5  (endoplasmic reticulum)

17441. YOR099W M9 cycle accumulation (YOR099W_cycle_accumulation)
   YOR099W_M9_misf -> YOR099W_M9_misf2  (endoplasmic reticulum)

17442. YOR099W M9 cycle accumulation sec acc kar2p complex (YOR099W_cycle_accumulation_sec_acc_Kar2p_complex)
   100 H2O + 100 ATP + YOR099W_M9_misf2 -> 100 H+ + 100 phosphate + 100 ADP + YOR099W_M9_misfolding_acc  (endoplasmic reticulum)

17443. YOR109W folding into c (YOR109W_folding_c)
   YOR109W_peptide -> YOR109W_folding  (cytoplasm)

17444. YOR109W Misfolding (YOR109W_misfold_c)
   YOR109W_folding -> YOR109W_misfolding  (cytoplasm)

17445. YOR109W Misfolding (YOR109W_degradation_misfolding_c)
   YOR109W_misfolding -> YOR109W_subunit  (cytoplasm)

17446. r_YOR109W_subunit_degradation
   1439 H2O + 1439 ATP + YOR109W_subunit -> 1439 H+ + 1439 phosphate + 67 L-glutamate + 18 L-methionine + 60 L-alanine + 44 L-glutamine + 1439 ADP + 66 L-aspartate + 55 L-glycine + 47 L-arginine + 53 L-asparagine + 121 L-serine + 9 L-cysteine + 21 L-histidine + 65 L-isoleucine + 57 L-proline + 70 L-threonine + 10 L-tryptophan + 42 L-tyrosine + 106 L-leucine + 83 L-lysine + 56 L-phenylalanine + 58 L-valine  (cytoplasm)

17447. YOR120W folding into c (YOR120W_folding_c)
   YOR120W_peptide -> YOR120W_folding  (cytoplasm)

17448. YOR120W Misfolding (YOR120W_misfold_c)
   YOR120W_folding -> YOR120W_misfolding  (cytoplasm)

17449. YOR120W Misfolding (YOR120W_degradation_misfolding_c)
   YOR120W_misfolding -> YOR120W_subunit  (cytoplasm)

17450. r_YOR120W_subunit_degradation
   405 H2O + 405 ATP + YOR120W_subunit -> 405 H+ + 405 phosphate + 19 L-glutamate + 4 L-methionine + 20 L-alanine + 13 L-glutamine + 405 ADP + 18 L-aspartate + 16 L-glycine + 10 L-arginine + 19 L-asparagine + 18 L-serine + 2 L-cysteine + 9 L-histidine + 22 L-isoleucine + 19 L-proline + 19 L-threonine + 7 L-tryptophan + 8 L-tyrosine + 30 L-leucine + 28 L-lysine + 8 L-phenylalanine + 24 L-valine  (cytoplasm)

17451. YOR126C folding into c (YOR126C_folding_c)
   YOR126C_peptide -> YOR126C_folding  (cytoplasm)

17452. YOR126C Misfolding (YOR126C_misfold_c)
   YOR126C_folding -> YOR126C_misfolding  (cytoplasm)

17453. YOR126C Misfolding (YOR126C_degradation_misfolding_c)
   YOR126C_misfolding -> YOR126C_subunit  (cytoplasm)

17454. r_YOR126C_subunit_degradation
   309 H2O + 309 ATP + YOR126C_subunit -> 309 H+ + 309 phosphate + 18 L-glutamate + 8 L-methionine + 17 L-alanine + 10 L-glutamine + 309 ADP + 16 L-aspartate + 16 L-glycine + 9 L-arginine + 11 L-asparagine + 12 L-serine + L-cysteine + 5 L-histidine + 18 L-isoleucine + 10 L-proline + 8 L-threonine + 4 L-tryptophan + 11 L-tyrosine + 23 L-leucine + 19 L-lysine + 14 L-phenylalanine + 9 L-valine  (cytoplasm)

17455. YOR128C folding into c (YOR128C_folding_c)
   YOR128C_peptide -> YOR128C_folding  (cytoplasm)

17456. YOR128C Misfolding (YOR128C_misfold_c)
   YOR128C_folding -> YOR128C_misfolding  (cytoplasm)

17457. YOR128C Misfolding (YOR128C_degradation_misfolding_c)
   YOR128C_misfolding -> YOR128C_subunit  (cytoplasm)

17458. r_YOR128C_subunit_degradation
   742 H2O + 742 ATP + YOR128C_subunit -> 742 H+ + 742 phosphate + 37 L-glutamate + 17 L-methionine + 48 L-alanine + 15 L-glutamine + 742 ADP + 25 L-aspartate + 36 L-glycine + 22 L-arginine + 27 L-asparagine + 39 L-serine + 9 L-cysteine + 14 L-histidine + 44 L-isoleucine + 32 L-proline + 31 L-threonine + L-tryptophan + 16 L-tyrosine + 56 L-leucine + 39 L-lysine + 15 L-phenylalanine + 49 L-valine  (cytoplasm)

17459. YOR143C folding into c (YOR143C_folding_c)
   YOR143C_peptide -> YOR143C_folding  (cytoplasm)

17460. YOR143C Misfolding (YOR143C_misfold_c)
   YOR143C_folding -> YOR143C_misfolding  (cytoplasm)

17461. YOR143C Misfolding (YOR143C_degradation_misfolding_c)
   YOR143C_misfolding -> YOR143C_subunit  (cytoplasm)

17462. r_YOR143C_subunit_degradation
   414 H2O + 414 ATP + YOR143C_subunit -> 414 H+ + 414 phosphate + 18 L-glutamate + 5 L-methionine + 6 L-alanine + 7 L-glutamine + 414 ADP + 23 L-aspartate + 16 L-glycine + 12 L-arginine + 24 L-asparagine + 20 L-serine + 8 L-cysteine + 6 L-histidine + 32 L-isoleucine + 11 L-proline + 24 L-threonine + 3 L-tryptophan + 14 L-tyrosine + 38 L-leucine + 25 L-lysine + 13 L-phenylalanine + 15 L-valine  (cytoplasm)

17463. YOR149C signal peptide recognition (YOR149C_co_translation_TC_sec_SRPC_complex)
   YOR149C_peptide -> YOR149C_translocate_1  (cytoplasm)

17464. YOR149C signal peptide recognition (YOR149C_co_translation_TC_sec_SRC_complex)
   YOR149C_translocate_1 -> YOR149C_translocate_2  (cytoplasm)

17465. Biding of YOR149C-SRPC-SRC to the translocator SEC61C SRCPC and SRC dissociation (YOR149C_co_translation_TC_sec_SEC61C_complex)
   2 H2O + 2 GTP + YOR149C_translocate_2 -> H+ + 2 phosphate + 2 GDP + YOR149C_translocate_3  (cytoplasm)

17466. Biding of YOR149C-SRPC-SRC to the translocator SEC61C alternative SRCPC and SRC dissociation (YOR149C_co_translation_TC_sec_SSH1C_complex)
   2 H2O + 2 GTP + YOR149C_translocate_2 -> H+ + 2 phosphate + 2 GDP + YOR149C_translocate_3  (cytoplasm)

17467. YOR155C folding into c (YOR155C_folding_c)
   YOR155C_peptide -> YOR155C_folding  (cytoplasm)

17468. YOR155C Misfolding (YOR155C_misfold_c)
   YOR155C_folding -> YOR155C_misfolding  (cytoplasm)

17469. YOR155C Misfolding (YOR155C_degradation_misfolding_c)
   YOR155C_misfolding -> YOR155C_subunit  (cytoplasm)

17470. r_YOR155C_subunit_degradation
   585 H2O + 585 ATP + YOR155C_subunit -> 585 H+ + 585 phosphate + 34 L-glutamate + 6 L-methionine + 24 L-alanine + 21 L-glutamine + 585 ADP + 33 L-aspartate + 28 L-glycine + 31 L-arginine + 19 L-asparagine + 34 L-serine + 4 L-cysteine + 10 L-histidine + 29 L-isoleucine + 18 L-proline + 20 L-threonine + 6 L-tryptophan + 15 L-tyrosine + 49 L-leucine + 21 L-lysine + 21 L-phenylalanine + 28 L-valine  (cytoplasm)

17471. YOR161C_Post_translation_PSTA_sec_RAC_complex
   YOR161C_peptide -> YOR161C_translocate_1  (cytoplasm)

17472. YOR161C_Post_translation_PSTA_sec_Ssa1_Ydj1_Snl1_complex
   H2O + ATP + YOR161C_translocate_1 -> H+ + phosphate + ADP + YOR161C_translocate_2  (cytoplasm)

17473. YOR161C_Post_translation_PSTA_sec_SEC61SEC63C_complex
   YOR161C_translocate_2 -> YOR161C_translocate_3  (cytoplasm)

17474. YOR161C_ERNG_NG_OSTC_complex ER N-glycosylation (YOR161C_ERNG_NG_sec_OSTC_complex)
   Glucose(3)Mannose(9)GlucoseNAc(2)-PP-dolichol + YOR161C -> dolichyl phosphate + YOR161C_G3M9  (endoplasmic reticulum)

17475. YOR161C_ERNG_FLI_NG_Cwh41p_complex ER Glycan trimming I (YOR161C_ERNG_FLI_NG_sec_Cwh41p_complex)
   H2O + YOR161C_G3M9 -> D-glucose + YOR161C_G2M9  (endoplasmic reticulum)

17476. YOR161C_ERNG_FLII_NG_Rot2p_complex ER Glycan trimming II (YOR161C_ERNG_FLII_NG_sec_Rot2p_complex)
   H2O + YOR161C_G2M9 -> D-glucose + YOR161C_G1M9  (endoplasmic reticulum)

17477. YOR161C_ERNG_FLIII_NG_Rot2p_complex ER Glycan trimming III (YOR161C_ERNG_FLIII_NG_sec_Rot2p_complex)
   H2O + YOR161C_G1M9 -> D-glucose + YOR161C_M9  (endoplasmic reticulum)

17478. YOR161C_ERNG_FLIV_NG_Mns1p_complex ER demanosylation I (YOR161C_ERNG_FLIV_NG_sec_Mns1p_complex)
   H2O + YOR161C_M9 -> D-mannose + YOR161C_M8  (endoplasmic reticulum)

17479. YOR161C_M8_COPII_TransM_ERGL1B_sec_Sec12p_Sar1p_Sec23p_Sec24p_Bet1p_Bos1p_complex Pre budding complex forming for soluble proteins (YOR161C_COPII_TransM_ERGL1B_sec_Sec12p_Sar1p_Sec23p_Sec24p_Bet1p_Bos1p_complex)
   H2O + GTP + YOR161C_M8 -> H+ + phosphate + GDP + YOR161C_M8_COP_coated  (endoplasmic reticulum)

17480. YOR161C M9 ERAD misfold sec Kar2p complex (YOR161C_misfold_ERAD_sec_Kar2p_complex)
   14 H2O + 14 ATP + YOR161C_M9 -> 14 H+ + 14 phosphate + 14 ADP + YOR161C_M9_misf  (endoplasmic reticulum)

17481. YOR161C M9 ERAD2B (YOR161C_ERAD2B)
   YOR161C_M9_misf -> YOR161C_M9_misf_G1  (endoplasmic reticulum)

17482. YOR161C_M9_ER demanosylation_s_ERAD3A_sec_Mns1p_complex (YOR161C_ERAD3A_sec_Mns1p_complex)
   H2O + YOR161C_M9_misf_G1 -> D-mannose + YOR161C_M9_misf_G2  (endoplasmic reticulum)

17483. YOR161C_M9_ERNG_FL_NG_Htm1p_Pdi1P complex ER demanosylation (YOR161C_ERAD4A_sec_Mnl1p_Pdi1p_complex)
   H2O + YOR161C_M9_misf_G2 -> D-mannose + YOR161C_M9_misf_G3  (endoplasmic reticulum)

17484. YOR161C M9 GPImisfoldII (YOR161C_ERAD5B)
   YOR161C_M9_misf_G3 -> YOR161C_M9_misf_G4  (endoplasmic reticulum)

17485. YOR161C_M9_Survaliancecplx formation of misfoled protein_Yos9p_Hrd3p_Hrd1p_Usa1p_Der1p (YOR161C_ERADL_sec_Cue1p_Ubc6p_Ubc7p_Yos9p_Hrd1p_Hrd3p_Der1p_Usa1p_complex)
   YOR161C_M9_misf_G4 -> YOR161C_M9_misf_G5  (endoplasmic reticulum)

17486. YOR161C M9 cycle accumulation (YOR161C_cycle_accumulation)
   YOR161C_M9_misf -> YOR161C_M9_misf2  (endoplasmic reticulum)

17487. YOR161C M9 cycle accumulation sec acc kar2p complex (YOR161C_cycle_accumulation_sec_acc_Kar2p_complex)
   140 H2O + 140 ATP + YOR161C_M9_misf2 -> 140 H+ + 140 phosphate + 140 ADP + YOR161C_M9_misfolding_acc  (endoplasmic reticulum)

17488. YOR163W folding into c (YOR163W_folding_c)
   YOR163W_peptide -> YOR163W_folding  (cytoplasm)

17489. YOR163W Misfolding (YOR163W_misfold_c)
   YOR163W_folding -> YOR163W_misfolding  (cytoplasm)

17490. YOR163W Misfolding (YOR163W_degradation_misfolding_c)
   YOR163W_misfolding -> YOR163W_subunit  (cytoplasm)

17491. r_YOR163W_subunit_degradation
   244 H2O + 244 ATP + YOR163W_subunit -> 244 H+ + 244 phosphate + 20 L-glutamate + 4 L-methionine + 13 L-alanine + 5 L-glutamine + 244 ADP + 11 L-aspartate + 10 L-glycine + 13 L-arginine + 9 L-asparagine + 8 L-serine + 4 L-cysteine + 6 L-histidine + 10 L-isoleucine + 11 L-proline + 11 L-threonine + 3 L-tryptophan + 5 L-tyrosine + 12 L-leucine + 20 L-lysine + 4 L-phenylalanine + 10 L-valine  (cytoplasm)

17492. YOR168W folding into c (YOR168W_folding_c)
   YOR168W_peptide -> YOR168W_folding  (cytoplasm)

17493. YOR168W Misfolding (YOR168W_misfold_c)
   YOR168W_folding -> YOR168W_misfolding  (cytoplasm)

17494. YOR168W Misfolding (YOR168W_degradation_misfolding_c)
   YOR168W_misfolding -> YOR168W_subunit  (cytoplasm)

17495. r_YOR168W_subunit_degradation
   1051 H2O + 1051 ATP + YOR168W_subunit -> 1051 H+ + 1051 phosphate + 69 L-glutamate + 16 L-methionine + 30 L-alanine + 22 L-glutamine + 1051 ADP + 47 L-aspartate + 44 L-glycine + 45 L-arginine + 43 L-asparagine + 58 L-serine + 8 L-cysteine + 16 L-histidine + 42 L-isoleucine + 42 L-proline + 48 L-threonine + 10 L-tryptophan + 35 L-tyrosine + 58 L-leucine + 78 L-lysine + 36 L-phenylalanine + 63 L-valine  (cytoplasm)

17496. YOR171C_Post_translation_PSTA_sec_RAC_complex
   YOR171C_peptide -> YOR171C_translocate_1  (cytoplasm)

17497. YOR171C_Post_translation_PSTA_sec_Ssa1_Ydj1_Snl1_complex
   H2O + ATP + YOR171C_translocate_1 -> H+ + phosphate + ADP + YOR171C_translocate_2  (cytoplasm)

17498. YOR171C_Post_translation_PSTA_sec_SEC61SEC63C_complex
   YOR171C_translocate_2 -> YOR171C_translocate_3  (cytoplasm)

17499. YOR175C_Post_translation_PSTA_sec_RAC_complex
   YOR175C_peptide -> YOR175C_translocate_1  (cytoplasm)

17500. YOR175C_Post_translation_PSTA_sec_Ssa1_Ydj1_Snl1_complex
   H2O + ATP + YOR175C_translocate_1 -> H+ + phosphate + ADP + YOR175C_translocate_2  (cytoplasm)

17501. YOR175C_Post_translation_PSTA_sec_SEC61SEC63C_complex
   YOR175C_translocate_2 -> YOR175C_translocate_3  (cytoplasm)

17502. YOR180C folding into c (YOR180C_folding_c)
   YOR180C_peptide -> YOR180C_folding  (cytoplasm)

17503. YOR180C Misfolding (YOR180C_misfold_c)
   YOR180C_folding -> YOR180C_misfolding  (cytoplasm)

17504. YOR180C Misfolding (YOR180C_degradation_misfolding_c)
   YOR180C_misfolding -> YOR180C_subunit  (cytoplasm)

17505. r_YOR180C_subunit_degradation
   352 H2O + 352 ATP + YOR180C_subunit -> 352 H+ + 352 phosphate + 14 L-glutamate + 6 L-methionine + 15 L-alanine + 10 L-glutamine + 352 ADP + 9 L-aspartate + 16 L-glycine + 4 L-arginine + 18 L-asparagine + 25 L-serine + 4 L-cysteine + 7 L-histidine + 18 L-isoleucine + 9 L-proline + 14 L-threonine + L-tryptophan + 6 L-tyrosine + 33 L-leucine + 23 L-lysine + 19 L-phenylalanine + 21 L-valine  (cytoplasm)

17506. YOR184W folding into c (YOR184W_folding_c)
   YOR184W_peptide -> YOR184W_folding  (cytoplasm)

17507. YOR184W Misfolding (YOR184W_misfold_c)
   YOR184W_folding -> YOR184W_misfolding  (cytoplasm)

17508. YOR184W Misfolding (YOR184W_degradation_misfolding_c)
   YOR184W_misfolding -> YOR184W_subunit  (cytoplasm)

17509. r_YOR184W_subunit_degradation
   513 H2O + 513 ATP + YOR184W_subunit -> 513 H+ + 513 phosphate + 27 L-glutamate + 6 L-methionine + 35 L-alanine + 13 L-glutamine + 513 ADP + 22 L-aspartate + 30 L-glycine + 8 L-arginine + 22 L-asparagine + 24 L-serine + 3 L-cysteine + 12 L-histidine + 29 L-isoleucine + 17 L-proline + 16 L-threonine + 3 L-tryptophan + 13 L-tyrosine + 35 L-leucine + 35 L-lysine + 17 L-phenylalanine + 29 L-valine  (cytoplasm)

17510. YOR190W signal peptide recognition (YOR190W_co_translation_TC_sec_SRPC_complex)
   YOR190W_peptide -> YOR190W_translocate_1  (cytoplasm)

17511. YOR190W signal peptide recognition (YOR190W_co_translation_TC_sec_SRC_complex)
   YOR190W_translocate_1 -> YOR190W_translocate_2  (cytoplasm)

17512. Biding of YOR190W-SRPC-SRC to the translocator SEC61C SRCPC and SRC dissociation (YOR190W_co_translation_TC_sec_SEC61C_complex)
   2 H2O + 2 GTP + YOR190W_translocate_2 -> H+ + 2 phosphate + 2 GDP + YOR190W_translocate_3  (cytoplasm)

17513. Biding of YOR190W-SRPC-SRC to the translocator SEC61C alternative SRCPC and SRC dissociation (YOR190W_co_translation_TC_sec_SSH1C_complex)
   2 H2O + 2 GTP + YOR190W_translocate_2 -> H+ + 2 phosphate + 2 GDP + YOR190W_translocate_3  (cytoplasm)

17514. YOR190W_ERNG_NG_OSTC_complex ER N-glycosylation (YOR190W_ERNG_NG_sec_OSTC_complex)
   Glucose(3)Mannose(9)GlucoseNAc(2)-PP-dolichol + YOR190W -> dolichyl phosphate + YOR190W_G3M9  (endoplasmic reticulum)

17515. YOR190W_ERNG_FLI_NG_Cwh41p_complex ER Glycan trimming I (YOR190W_ERNG_FLI_NG_sec_Cwh41p_complex)
   H2O + YOR190W_G3M9 -> D-glucose + YOR190W_G2M9  (endoplasmic reticulum)

17516. YOR190W_ERNG_FLII_NG_Rot2p_complex ER Glycan trimming II (YOR190W_ERNG_FLII_NG_sec_Rot2p_complex)
   H2O + YOR190W_G2M9 -> D-glucose + YOR190W_G1M9  (endoplasmic reticulum)

17517. YOR190W_ERNG_FLIII_NG_Rot2p_complex ER Glycan trimming III (YOR190W_ERNG_FLIII_NG_sec_Rot2p_complex)
   H2O + YOR190W_G1M9 -> D-glucose + YOR190W_M9  (endoplasmic reticulum)

17518. YOR190W_ERNG_FLIV_NG_Mns1p_complex ER demanosylation I (YOR190W_ERNG_FLIV_NG_sec_Mns1p_complex)
   H2O + YOR190W_M9 -> D-mannose + YOR190W_M8  (endoplasmic reticulum)

17519. YOR190W_M8_s_COPII_normal_ERGL1A_sec_Sec12p_Sar1p_Sec23p_Sec24p_Erv29p_Bet1p_Bos1p_complex Pre budding complex forming for soluble proteins (YOR190W_COPII_normal_ERGL1A_sec_Sec12p_Sar1p_Sec23p_Sec24p_Erv29p_Bet1p_Bos1p_complex)
   H2O + GTP + YOR190W_M8 -> H+ + phosphate + GDP + YOR190W_M8_COP_coated  (endoplasmic reticulum)

17520. YOR190W M9 ERAD misfold sec Kar2p complex (YOR190W_misfold_ERAD_sec_Kar2p_complex)
   11 H2O + 11 ATP + YOR190W_M9 -> 11 H+ + 11 phosphate + 11 ADP + YOR190W_M9_misf  (endoplasmic reticulum)

17521. YOR190W M9 ERAD2B (YOR190W_ERAD2B)
   YOR190W_M9_misf -> YOR190W_M9_misf_G1  (endoplasmic reticulum)

17522. YOR190W_M9_ER demanosylation_s_ERAD3A_sec_Mns1p_complex (YOR190W_ERAD3A_sec_Mns1p_complex)
   H2O + YOR190W_M9_misf_G1 -> D-mannose + YOR190W_M9_misf_G2  (endoplasmic reticulum)

17523. YOR190W_M9_ERNG_FL_NG_Htm1p_Pdi1P complex ER demanosylation (YOR190W_ERAD4A_sec_Mnl1p_Pdi1p_complex)
   H2O + YOR190W_M9_misf_G2 -> D-mannose + YOR190W_M9_misf_G3  (endoplasmic reticulum)

17524. YOR190W M9 GPImisfoldII (YOR190W_ERAD5B)
   YOR190W_M9_misf_G3 -> YOR190W_M9_misf_G4  (endoplasmic reticulum)

17525. YOR190W_M9_Survaliancecplx formation of misfoled protein_Yos9p_Hrd3p_Hrd1p_Usa1p_Der1p (YOR190W_ERADL_sec_Cue1p_Ubc6p_Ubc7p_Yos9p_Hrd1p_Hrd3p_Der1p_Usa1p_complex)
   YOR190W_M9_misf_G4 -> YOR190W_M9_misf_G5  (endoplasmic reticulum)

17526. YOR190W M9 cycle accumulation (YOR190W_cycle_accumulation)
   YOR190W_M9_misf -> YOR190W_M9_misf2  (endoplasmic reticulum)

17527. YOR190W M9 cycle accumulation sec acc kar2p complex (YOR190W_cycle_accumulation_sec_acc_Kar2p_complex)
   110 H2O + 110 ATP + YOR190W_M9_misf2 -> 110 H+ + 110 phosphate + 110 ADP + YOR190W_M9_misfolding_acc  (endoplasmic reticulum)

17528. YOR192C_Post_translation_PSTA_sec_RAC_complex
   YOR192C_peptide -> YOR192C_translocate_1  (cytoplasm)

17529. YOR192C_Post_translation_PSTA_sec_Ssa1_Ydj1_Snl1_complex
   H2O + ATP + YOR192C_translocate_1 -> H+ + phosphate + ADP + YOR192C_translocate_2  (cytoplasm)

17530. YOR192C_Post_translation_PSTA_sec_SEC61SEC63C_complex
   YOR192C_translocate_2 -> YOR192C_translocate_3  (cytoplasm)

17531. YOR202W folding into c (YOR202W_folding_c)
   YOR202W_peptide -> YOR202W_folding  (cytoplasm)

17532. YOR202W Misfolding (YOR202W_misfold_c)
   YOR202W_folding -> YOR202W_misfolding  (cytoplasm)

17533. YOR202W Misfolding (YOR202W_degradation_misfolding_c)
   YOR202W_misfolding -> YOR202W_subunit  (cytoplasm)

17534. r_YOR202W_subunit_degradation
   286 H2O + 286 ATP + YOR202W_subunit -> 286 H+ + 286 phosphate + 18 L-glutamate + 5 L-methionine + 24 L-alanine + 7 L-glutamine + 286 ADP + 11 L-aspartate + 17 L-glycine + 10 L-arginine + 6 L-asparagine + 15 L-serine + 4 L-cysteine + 12 L-histidine + 16 L-isoleucine + 7 L-proline + 11 L-threonine + L-tryptophan + L-tyrosine + 20 L-leucine + 12 L-lysine + 8 L-phenylalanine + 16 L-valine  (cytoplasm)

17535. YOR209C folding into c (YOR209C_folding_c)
   YOR209C_peptide -> YOR209C_folding  (cytoplasm)

17536. YOR209C Misfolding (YOR209C_misfold_c)
   YOR209C_folding -> YOR209C_misfolding  (cytoplasm)

17537. YOR209C Misfolding (YOR209C_degradation_misfolding_c)
   YOR209C_misfolding -> YOR209C_subunit  (cytoplasm)

17538. r_YOR209C_subunit_degradation
   557 H2O + 557 ATP + YOR209C_subunit -> 557 H+ + 557 phosphate + 32 L-glutamate + 10 L-methionine + 25 L-alanine + 10 L-glutamine + 557 ADP + 24 L-aspartate + 24 L-glycine + 14 L-arginine + 26 L-asparagine + 34 L-serine + 2 L-cysteine + 11 L-histidine + 30 L-isoleucine + 16 L-proline + 27 L-threonine + 7 L-tryptophan + 22 L-tyrosine + 36 L-leucine + 39 L-lysine + 20 L-phenylalanine + 21 L-valine  (cytoplasm)

17539. YOR236W folding into c (YOR236W_folding_c)
   YOR236W_peptide -> YOR236W_folding  (cytoplasm)

17540. YOR236W Misfolding (YOR236W_misfold_c)
   YOR236W_folding -> YOR236W_misfolding  (cytoplasm)

17541. YOR236W Misfolding (YOR236W_degradation_misfolding_c)
   YOR236W_misfolding -> YOR236W_subunit  (cytoplasm)

17542. r_YOR236W_subunit_degradation
   274 H2O + 274 ATP + YOR236W_subunit -> 274 H+ + 274 phosphate + 17 L-glutamate + 8 L-methionine + 9 L-alanine + 7 L-glutamine + 274 ADP + 11 L-aspartate + 12 L-glycine + 11 L-arginine + 11 L-asparagine + 13 L-serine + 3 L-cysteine + 3 L-histidine + 16 L-isoleucine + 15 L-proline + 9 L-threonine + 3 L-tryptophan + 6 L-tyrosine + 18 L-leucine + 18 L-lysine + 12 L-phenylalanine + 10 L-valine  (cytoplasm)

17543. YOR245C_Post_translation_PSTA_sec_RAC_complex
   YOR245C_peptide -> YOR245C_translocate_1  (cytoplasm)

17544. YOR245C_Post_translation_PSTA_sec_Ssa1_Ydj1_Snl1_complex
   H2O + ATP + YOR245C_translocate_1 -> H+ + phosphate + ADP + YOR245C_translocate_2  (cytoplasm)

17545. YOR245C_Post_translation_PSTA_sec_SEC61SEC63C_complex
   YOR245C_translocate_2 -> YOR245C_translocate_3  (cytoplasm)

17546. YOR251C folding into c (YOR251C_folding_c)
   YOR251C_peptide -> YOR251C_folding  (cytoplasm)

17547. YOR251C Misfolding (YOR251C_misfold_c)
   YOR251C_folding -> YOR251C_misfolding  (cytoplasm)

17548. YOR251C Misfolding (YOR251C_degradation_misfolding_c)
   YOR251C_misfolding -> YOR251C_subunit  (cytoplasm)

17549. r_YOR251C_subunit_degradation
   395 H2O + 395 ATP + YOR251C_subunit -> 395 H+ + 395 phosphate + 19 L-glutamate + 6 L-methionine + 18 L-alanine + 5 L-glutamine + 395 ADP + 22 L-aspartate + 17 L-glycine + 10 L-arginine + 10 L-asparagine + 26 L-serine + 4 L-cysteine + 7 L-histidine + 15 L-isoleucine + 26 L-proline + 14 L-threonine + 6 L-tryptophan + 12 L-tyrosine + 25 L-leucine + 25 L-lysine + 17 L-phenylalanine + 21 L-valine  (cytoplasm)

17550. YOR270C_Post_translation_PSTA_sec_RAC_complex
   YOR270C_peptide -> YOR270C_translocate_1  (cytoplasm)

17551. YOR270C_Post_translation_PSTA_sec_Ssa1_Ydj1_Snl1_complex
   H2O + ATP + YOR270C_translocate_1 -> H+ + phosphate + ADP + YOR270C_translocate_2  (cytoplasm)

17552. YOR270C_Post_translation_PSTA_sec_SEC61SEC63C_complex
   YOR270C_translocate_2 -> YOR270C_translocate_3  (cytoplasm)

17553. YOR273C_Post_translation_PSTA_sec_RAC_complex
   YOR273C_peptide -> YOR273C_translocate_1  (cytoplasm)

17554. YOR273C_Post_translation_PSTA_sec_Ssa1_Ydj1_Snl1_complex
   H2O + ATP + YOR273C_translocate_1 -> H+ + phosphate + ADP + YOR273C_translocate_2  (cytoplasm)

17555. YOR273C_Post_translation_PSTA_sec_SEC61SEC63C_complex
   YOR273C_translocate_2 -> YOR273C_translocate_3  (cytoplasm)

17556. YOR278W folding into c (YOR278W_folding_c)
   YOR278W_peptide -> YOR278W_folding  (cytoplasm)

17557. YOR278W Misfolding (YOR278W_misfold_c)
   YOR278W_folding -> YOR278W_misfolding  (cytoplasm)

17558. YOR278W Misfolding (YOR278W_degradation_misfolding_c)
   YOR278W_misfolding -> YOR278W_subunit  (cytoplasm)

17559. r_YOR278W_subunit_degradation
   357 H2O + 357 ATP + YOR278W_subunit -> 357 H+ + 357 phosphate + 17 L-glutamate + 3 L-methionine + 12 L-alanine + 6 L-glutamine + 357 ADP + 19 L-aspartate + 13 L-glycine + 14 L-arginine + 12 L-asparagine + 21 L-serine + 3 L-cysteine + 6 L-histidine + 26 L-isoleucine + 15 L-proline + 19 L-threonine + L-tryptophan + 8 L-tyrosine + 25 L-leucine + 24 L-lysine + 10 L-phenylalanine + 22 L-valine  (cytoplasm)

17560. YOR283W folding into c (YOR283W_folding_c)
   YOR283W_peptide -> YOR283W_folding  (cytoplasm)

17561. YOR283W Misfolding (YOR283W_misfold_c)
   YOR283W_folding -> YOR283W_misfolding  (cytoplasm)

17562. YOR283W Misfolding (YOR283W_degradation_misfolding_c)
   YOR283W_misfolding -> YOR283W_subunit  (cytoplasm)

17563. r_YOR283W_subunit_degradation
   299 H2O + 299 ATP + YOR283W_subunit -> 299 H+ + 299 phosphate + 18 L-glutamate + 5 L-methionine + 10 L-alanine + 10 L-glutamine + 299 ADP + 13 L-aspartate + 18 L-glycine + 15 L-arginine + 12 L-asparagine + 14 L-serine + 3 L-cysteine + 11 L-histidine + 15 L-isoleucine + 3 L-proline + 14 L-threonine + L-tryptophan + 8 L-tyrosine + 16 L-leucine + 17 L-lysine + 8 L-phenylalanine + 20 L-valine  (cytoplasm)

17564. YOR303W folding into c (YOR303W_folding_c)
   YOR303W_peptide -> YOR303W_folding  (cytoplasm)

17565. YOR303W Misfolding (YOR303W_misfold_c)
   YOR303W_folding -> YOR303W_misfolding  (cytoplasm)

17566. YOR303W Misfolding (YOR303W_degradation_misfolding_c)
   YOR303W_misfolding -> YOR303W_subunit  (cytoplasm)

17567. r_YOR303W_subunit_degradation
   534 H2O + 534 ATP + YOR303W_subunit -> 534 H+ + 534 phosphate + 20 L-glutamate + 6 L-methionine + 31 L-alanine + 21 L-glutamine + 534 ADP + 18 L-aspartate + 29 L-glycine + 14 L-arginine + 22 L-asparagine + 30 L-serine + 8 L-cysteine + 12 L-histidine + 25 L-isoleucine + 23 L-proline + 26 L-threonine + 3 L-tryptophan + 18 L-tyrosine + 34 L-leucine + 23 L-lysine + 18 L-phenylalanine + 31 L-valine  (cytoplasm)

17568. YOR306C_Post_translation_PSTA_sec_RAC_complex
   YOR306C_peptide -> YOR306C_translocate_1  (cytoplasm)

17569. YOR306C_Post_translation_PSTA_sec_Ssa1_Ydj1_Snl1_complex
   H2O + ATP + YOR306C_translocate_1 -> H+ + phosphate + ADP + YOR306C_translocate_2  (cytoplasm)

17570. YOR306C_Post_translation_PSTA_sec_SEC61SEC63C_complex
   YOR306C_translocate_2 -> YOR306C_translocate_3  (cytoplasm)

17571. YOR306C_ERNG_NG_OSTC_complex ER N-glycosylation (YOR306C_ERNG_NG_sec_OSTC_complex)
   3 Glucose(3)Mannose(9)GlucoseNAc(2)-PP-dolichol + YOR306C -> 3 dolichyl phosphate + YOR306C_G3M9  (endoplasmic reticulum)

17572. YOR306C_ERNG_FLI_NG_Cwh41p_complex ER Glycan trimming I (YOR306C_ERNG_FLI_NG_sec_Cwh41p_complex)
   3 H2O + YOR306C_G3M9 -> 3 D-glucose + YOR306C_G2M9  (endoplasmic reticulum)

17573. YOR306C_ERNG_FLII_NG_Rot2p_complex ER Glycan trimming II (YOR306C_ERNG_FLII_NG_sec_Rot2p_complex)
   3 H2O + YOR306C_G2M9 -> 3 D-glucose + YOR306C_G1M9  (endoplasmic reticulum)

17574. YOR306C_ERNG_FLIII_NG_Rot2p_complex ER Glycan trimming III (YOR306C_ERNG_FLIII_NG_sec_Rot2p_complex)
   3 H2O + YOR306C_G1M9 -> 3 D-glucose + YOR306C_M9  (endoplasmic reticulum)

17575. YOR306C_ERNG_FLIV_NG_Mns1p_complex ER demanosylation I (YOR306C_ERNG_FLIV_NG_sec_Mns1p_complex)
   3 H2O + YOR306C_M9 -> 3 D-mannose + YOR306C_M8  (endoplasmic reticulum)

17576. YOR306C_M8_COPII_TransM_ERGL1B_sec_Sec12p_Sar1p_Sec23p_Sec24p_Bet1p_Bos1p_complex Pre budding complex forming for soluble proteins (YOR306C_COPII_TransM_ERGL1B_sec_Sec12p_Sar1p_Sec23p_Sec24p_Bet1p_Bos1p_complex)
   H2O + GTP + YOR306C_M8 -> H+ + phosphate + GDP + YOR306C_M8_COP_coated  (endoplasmic reticulum)

17577. YOR306C M9 ERAD misfold sec Kar2p complex (YOR306C_misfold_ERAD_sec_Kar2p_complex)
   13 H2O + 13 ATP + YOR306C_M9 -> 13 H+ + 13 phosphate + 13 ADP + YOR306C_M9_misf  (endoplasmic reticulum)

17578. YOR306C M9 ERAD2B (YOR306C_ERAD2B)
   YOR306C_M9_misf -> YOR306C_M9_misf_G1  (endoplasmic reticulum)